One subsystem of 170573.5 (emmamglass/ProbioticsAndWomensHealth), a genome-scale metabolic model of Staphylococcus pettenkoferi: 7 reactions and 17 genes.
The model file names no subsystems; reactions are grouped by the subsystem or pathway that their identifiers have in BiGG, VMH, KEGG or MetaCyc, so a group may be only a fragment of its pathway.
The model names genes by KEGG entries, such as spet:CEP67_02155. These are probably homologs, not this organism's own genes.

- Glycine + NAD + Tetrahydrofolate <-> 5-10-Methylenetetrahydrofolate + NADH + CO2 + NH3 in the cytosol. Aminomethyltransferase (EC 1.4.4.2, 1.8.1.4, 2.1.2.10), encoded by spet:CEP67_02155 or spet:CEP67_11350 or spet:CEP67_00315 or spet:CEP67_02075 or spet:CEP67_02160 or spet:CEP67_02150.
- 2-Phosphoglycolate + H2O -> Phosphate + Glycolate in the cytosol. Phosphoglycolate Phosphatase, Glyoxysomal (EC 3.1.3.18), encoded by spet:CEP67_09565 or spet:CEP67_09785.
- NAD + Glycolate <-> Glyoxalate + NADH + H+ in the cytosol. Glycolate dehydrogenase (NAD) (EC 1.1.1.26, 1.1.1.29, 1.1.99.14), encoded by spet:CEP67_05415 or spet:CEP67_11520.
- NADP + Glycolate <-> NADPH + Glyoxalate + H+ in the cytosol. Glyoxylate Reductase (Nadp+) (EC 1.1.1.26, 1.1.1.79), encoded by bpf:BpOF4_16080.
- 2 H2O2 -> 2 H2O + O2 in the cytosol. CAT (EC 1.11.1.21, 1.11.1.6), encoded by spet:CEP67_08855 or rsa:RSal33209_0845 or spet:CEP67_08005.
- (R)-3-Hydroxybutanoyl-CoA <-> Crotonyl-CoA + H2O in the cytosol. (3R)-3-Hydroxybutanoyl-CoA hydro-lyase (EC 4.2.1.55), encoded by hha:Hhal_1055.
- NAD + Formate -> NADH + CO2 in the cytosol. Nad+ Oxidoreductase (EC 1.17.1.9, 1.2.1.2), encoded by spet:CEP67_10160 or spet:CEP67_05440.

Subsystem: Glyoxylate and dicarboxylate metabolism